Cardiolipin Biosynthesis CL(22:5(7Z,10Z,13Z,16Z,19Z)/14:0/16:1(9Z)/14:0) (SMP0229768)

Organism: Homo sapiens
Category: Metabolite Pathway / Metabolic

Summary
Cardiolipin (CL) is an important component of the inner mitochondrial membrane where it constitutes about 20% of the total lipid composition. It is essential for the optimal function of numerous enzymes that are involved in mitochondrial energy metabolism (Wikipedia). Cardiolipin biosynthesis occurs mainly in the mitochondria, but there also exists an alternative synthesis route for CDP-diacylglycerol that takes place in the endoplasmic reticulum. This second route may supplement this pathway. All membrane-localized enzymes are coloured dark green in the image. First, dihydroxyacetone phosphate (or glycerone phosphate) from glycolysis is used by the cytosolic enzyme glycerol-3-phosphate dehydrogenase [NAD(+)] to synthesize sn-glycerol 3-phosphate. Second, the mitochondrial outer membrane enzyme glycerol-3-phosphate acyltransferase esterifies an acyl-group to the sn-1 position of sn-glycerol 3-phosphate to form 1-acyl-sn-glycerol 3-phosphate (lysophosphatidic acid or LPA). Third, the enzyme 1-acyl-sn-glycerol-3-phosphate acyltransferase converts LPA into phosphatidic acid (PA or 1,2-diacyl-sn-glycerol 3-phosphate) by esterifying an acyl-group to the sn-2 position of the glycerol backbone. PA is then transferred to the inner mitochondrial membrane to continue cardiolipin synthesis. Fourth, magnesium-dependent phosphatidate cytidylyltransferase catalyzes the conversion of PA into CDP-diacylglycerol. Fifth, CDP-diacylglycerol--glycerol-3-phosphate 3-phosphatidyltransferase synthesizes phosphatidylglycerophosphate (PGP). Sixth, phosphatidylglycerophosphatase and protein-tyrosine phosphatase dephosphorylates PGP to form phosphatidylglycerol (PG). Last, cardiolipin synthase catalyzes the synthesis of cardiolipin by transferring a phosphatidyl group from a second CDP-diacylglycerol to PG. It requires a divalent metal cation cofactor.

Reactions among these elements
1. Dihydroxyacetone phosphate + NADH => Glycerol 3-phosphate + NAD; catalyst: Glycerol-3-phosphate dehydrogenase [NAD(+)], cytoplasmic (GPD1)
2. Clupanodonoyl-CoA + Glycerol 3-phosphate => Coenzyme A + LysoPA(22:5(7Z,10Z,13Z,16Z,19Z)/0:0); catalyst: Glycerol-3-phosphate acyltransferase (GPAM)

Proteins
Glycerol-3-phosphate dehydrogenase [NAD(+)], cytoplasmic (GPD1, P21695); 1-Acyl-sn-glycerol-3-phosphate acyltransferase epsilon (AGPAT5, Q9NUQ2); Phosphatidate cytidylyltransferase 2 (CDS2, O95674); CDP-diacylglycerol--glycerol-3-phosphate 3-phosphatidyltransferase, mitochondrial (PGS1, Q32NB8); Phosphatidylglycerophosphatase and protein-tyrosine phosphatase 1 (PTPMT1, Q8WUK0); Cardiolipin synthase (CRLS1, Q9UJA2); Glycerol-3-phosphate acyltransferase

Genes in the diagram
GPAM

Metabolites
CDP-DG(16:1(9Z)/14:0); Clupanodonoyl-CoA; Coenzyme A; Cytidine monophosphate; Cytidine triphosphate; Dihydroxyacetone phosphate; Glycerol 3-phosphate; Hydrogen Ion; LysoPA(22:5(7Z,10Z,13Z,16Z,19Z)/0:0); NAD; NADH; PA(22:5(7Z,10Z,13Z,16Z,19Z)/14:0); PG(16:0/16:0); Phosphate; Pyrophosphate; Tetradecanoyl-CoA ; Water

References
PMID 16678169, PMID 21173190, PMID 22409430, PMID 16460752, PMID 24549054, PMID 7772607, PMID 14702039, PMID 17974005